A KEGG organism pathway
Organism: Azoarcus sp. CIB (Prokaryotes > Bacteria > Betaproteobacteria > Azoarcus)
The steps and any description are KEGG's general ones. This genome's genes are matched to them by orthology.

[Genes]
- AzCIB_1891: endonuclease III [K10773; EC 3.2.2.-, 4.2.99.18]
- AzCIB_4656: single-strand selective monofunctional uracil DNA glycosylase [K10800; EC 3.2.2.-]
- AzCIB_4576: A/G-specific DNA glycosylase [K03575; EC 3.2.2.31]
- AzCIB_0602: formamidopyrimidine-DNA glycosylase [K10563; EC 3.2.2.23, 4.2.99.18]
- AzCIB_2015: DNA-3-methyladenine glycosylase II [K01247; EC 3.2.2.21]
- AzCIB_0525: DNA-3-methyladenine glycosidase I [K01246; EC 3.2.2.20]
- AzCIB_2028: DNA polymerase-related protein, bacteriophage-type [K21929; EC 3.2.2.27]
- AzCIB_0811: exodeoxyribonuclease III [K01142; EC 3.1.11.2]
- AzCIB_4286: exodeoxyribonuclease III [K01142; EC 3.1.11.2]
- AzCIB_0490: DNA polymerase I [K02335; EC 2.7.7.7]
- AzCIB_2009: exodeoxyribonuclease VII, single-stranded DNA-specific exonuclease [K07462; EC 3.1.-.-]
- AzCIB_2756: NAD-dependent DNA ligase [K01972; EC 6.5.1.2]

Name of this pathway: Base excision repair - Azoarcus sp. CIB
KEGG pathway azi03410
Class: Genetic Information Processing > Replication and repair

Base excision repair (BER) is the predominant DNA damage repair pathway for the processing of small base lesions, derived from oxidation and alkylation damages. BER is normally defined as DNA repair initiated by lesion-specific DNA glycosylases and completed by either of the two sub-pathways: short-patch BER where only one nucleotide is replaced and long-patch BER where 2-13 nucleotides are replaced. Each sub-pathway of BER relies on the formation of protein complexes that assemble at the site of the DNA lesion and facilitate repair in a coordinated fashion. This process of complex formation appears to provide an increase in specificity and efficiency to the BER pathway, thereby facilitating the maintenance of genome integrity by preventing the accumulation of highly toxic repair intermediates.
